Pathway: Valine, leucine and isoleucine degradation - Aquimarina sp. TRL1
KEGG pathway aqr00280
Organism: Aquimarina sp. TRL1 (Prokaryotes > Bacteria > Bacteroidota > Aquimarina)
Projected from a reference pathway through KEGG orthologs, so not all of it need apply to this organism.
Only part of this genome's gene assignments is listed here.
Class: Metabolism > Amino acid metabolism

Reactions:
- Enzyme N6-(dihydrolipoyl)lysine => Enzyme N6-(lipoyl)lysine. Enzyme N6-(dihydrolipoyl)lysine + NAD+ <=> Enzyme N6-(lipoyl)lysine + NADH + H+ (R07618, EC 1.8.1.4). Catalysed by dihydrolipoyl dehydrogenase: lpdA (HN014_17180), lpdA (HN014_21695).
- Propanoyl-CoA => (S)-Methylmalonyl-CoA. ATP + Propanoyl-CoA + HCO3- <=> ADP + Orthophosphate + (S)-Methylmalonyl-CoA (R01859, EC 6.4.1.3). Catalysed by propionyl-CoA carboxylase beta subunit: HN014_20960.
- (S)-Methylmalonyl-CoA <=> (R)-Methylmalonyl-CoA. (R)-Methylmalonyl-CoA <=> (S)-Methylmalonyl-CoA (R02765, EC 5.1.99.1). Catalysed by methylmalonyl-CoA/ethylmalonyl-CoA epimerase: mce (HN014_06445).
